One subsystem of Model Exported from COBRA Toolbox (hongzhonglu/yeast_GEM_multi_omics_analysis), a genome-scale metabolic model of Saccharomyces cerevisiae S288C: 4 reactions and 1 gene.

- CO2 + H2O <-> bicarbonate + H+ in the cytoplasm. bicarbonate formation, no gene assigned.
- CO2 + H2O <-> bicarbonate + H+ in the cytoplasm. bicarbonate formation, no gene assigned.
- CO2 + H2O <-> bicarbonate + H+ in the cytoplasm. bicarbonate formation, encoded by NCE103.
- CO2 + H2O <-> bicarbonate + H+ in the cytoplasm. bicarbonate formation, no gene assigned.

Subsystem: Nitrogen metabolism